A KEGG organism pathway
Organism: Campylobacter coli FB1 (Prokaryotes > Bacteria > Campylobacterota > Campylobacter)
Projected from a reference pathway through KEGG orthologs, so not all of it need apply to this organism.

Genes
- VC76_08375: preprotein translocase subunit SecY [K03076]
- VC76_02490: preprotein translocase subunit SecE [K03073]
- VC76_01230: preprotein translocase subunit SecG [K03075]
- VC76_05360: preprotein translocase subunit SecD [K03072]
- VC76_05355: preprotein translocase subunit SecF [K03074]
- VC76_05365: preprotein translocase subunit YajC [K03210]
- yidC (VC76_04235): Membrane protein insertase YidC [K03217]
- VC76_04310: preprotein translocase subunit SecA [K03070; EC 7.4.2.8]
- ffh (VC76_03480): Signal recognition particle protein [K03106; EC 3.6.5.4]
- ftsY (VC76_05950): Signal recognition particle receptor FtsY [K03110]
- tatA (VC76_05780): Sec-independent protein translocase protein TatA [K03116]
- VC76_06385: sec-independent translocase [K03117]
- tatC (VC76_06390): Sec-independent protein translocase protein TatC [K03118]
- lepB (VC76_04150): Signal peptidase I [K03100; EC 3.4.21.89]
- lspA (VC76_01900): Lipoprotein signal peptidase [K03101; EC 3.4.23.36]

Name of this pathway: Protein export - Campylobacter coli FB1
KEGG pathway ccof03060
Class: Genetic Information Processing > Folding, sorting and degradation
